Cardiolipin Biosynthesis CL(14:0/18:2(9Z,12Z)/18:0/18:2(9Z,12Z)) (PW304707)

Organism: Mus musculus
Category: Metabolic
Propagated by homology from PW222730

Summary
Cardiolipin (CL) is an important component of the inner mitochondrial membrane where it constitutes about 20% of the total lipid composition. It is essential for the optimal function of numerous enzymes that are involved in mitochondrial energy metabolism (Wikipedia). Cardiolipin biosynthesis occurs mainly in the mitochondria, but there also exists an alternative synthesis route for CDP-diacylglycerol that takes place in the endoplasmic reticulum. This second route may supplement this pathway. All membrane-localized enzymes are coloured dark green in the image. First, dihydroxyacetone phosphate (or glycerone phosphate) from glycolysis is used by the cytosolic enzyme glycerol-3-phosphate dehydrogenase [NAD(+)] to synthesize sn-glycerol 3-phosphate. Second, the mitochondrial outer membrane enzyme glycerol-3-phosphate acyltransferase esterifies an acyl-group to the sn-1 position of sn-glycerol 3-phosphate to form 1-acyl-sn-glycerol 3-phosphate (lysophosphatidic acid or LPA). Third, the enzyme 1-acyl-sn-glycerol-3-phosphate acyltransferase converts LPA into phosphatidic acid (PA or 1,2-diacyl-sn-glycerol 3-phosphate) by esterifying an acyl-group to the sn-2 position of the glycerol backbone. PA is then transferred to the inner mitochondrial membrane to continue cardiolipin synthesis. Fourth, magnesium-dependent phosphatidate cytidylyltransferase catalyzes the conversion of PA into CDP-diacylglycerol. Fifth, CDP-diacylglycerol--glycerol-3-phosphate 3-phosphatidyltransferase synthesizes phosphatidylglycerophosphate (PGP). Sixth, phosphatidylglycerophosphatase and protein-tyrosine phosphatase dephosphorylates PGP to form phosphatidylglycerol (PG). Last, cardiolipin synthase catalyzes the synthesis of cardiolipin by transferring a phosphatidyl group from a second CDP-diacylglycerol to PG. It requires a divalent metal cation cofactor.

Reactions among these elements
1. Dihydroxyacetone phosphate + NADH => Glycerol 3-phosphate + NAD; catalysed by Glycerol-3-phosphate dehydrogenase [NAD(+)], cytoplasmic (Gpd1)
2. CDP-DG(14:0/18:1(9Z)) + Glycerol 3-phosphate => PGP(14:0/18:1(9Z)) + Cytidine monophosphate; catalysed by CDP-diacylglycerol--glycerol-3-phosphate 3-phosphatidyltransferase, mitochondrial
3. Tetradecanoyl-CoA  + Glycerol 3-phosphate => Coenzyme A + LysoPA(14:0/0:0); catalysed by Glycerol-3-phosphate acyltransferase (Gpam), glycerol-3-phosphate acyltransferase
4. LysoPA(14:0/0:0) + Oleoyl-CoA => Coenzyme A + PA(14:0/18:1(9Z)); catalysed by 1-Acyl-sn-glycerol-3-phosphate acyltransferase epsilon

Proteins
Glycerol-3-phosphate dehydrogenase [NAD(+)], cytoplasmic (Gpd1, P13707); Glycerol-3-phosphate dehydrogenase [NAD(+)], cytoplasmic (Gpd1, Q5DTS5); 1-Acyl-sn-glycerol-3-phosphate acyltransferase epsilon (Agpat5, Q9D1E8); 1-acyl-sn-glycerol-3-phosphate acyltransferase epsilon (Agpat5, Q8CGN6); Phosphatidate cytidylyltransferase 2 (Cds2, Q99L43); Phosphatidate cytidylyltransferase 2 (Cds2, Q6NSU1); CDP-diacylglycerol--glycerol-3-phosphate 3-phosphatidyltransferase, mitochondrial (Pgs1, Q8BHF7); CDP-diacylglycerol--glycerol-3-phosphate 3-phosphatidyltransferase, mitochondrial (Pgs1, Q8R4R7); Phosphatidylglycerophosphatase and protein-tyrosine phosphatase 1 (Ptpmt1, Q66GT5); Phosphatidylglycerophosphatase and protein-tyrosine phosphatase 1 (Ptpmt1, Q9D622); Glycerol-3-phosphate acyltransferase; Cardiolipin synthase

Genes in the diagram
Gpam, Crls1

Metabolites
CDP-DG(14:0/18:1(9Z)); Coenzyme A; Cytidine monophosphate; Cytidine triphosphate; Dihydroxyacetone phosphate; Glycerol 3-phosphate; Hydrogen Ion; LysoPA(14:0/0:0); NAD; NADH; Oleoyl-CoA; PA(14:0/18:1(9Z)); PG(16:0/16:0); PGP(14:0/18:1(9Z)); Phosphate; Pyrophosphate; Tetradecanoyl-CoA ; Water